Purine and Pyrimidine Biosynthesis in an organism or community that the file does not name
Subsystem of SRR9275024.asm1 (Gibbons-Lab/2021_microbiome_course_data), a genome-scale metabolic model of an organism or community that the file does not name. It holds 28 reactions and 32 genes.
The model file names no subsystems; reactions are grouped by the subsystem or pathway that their identifiers have in BiGG, VMH, KEGG or MetaCyc, so a group may be only a fragment of its pathway.

- L-Aspartate + GTP + IMP → N6-(1,2-Dicarboxyethyl)-AMP + GDP + 2 H+ + Phosphate in the cytosol. Adenylosuccinate synthase (EC 6.3.4.4), encoded by k141_49_7. Rhea 15753, 15754; KEGG R01135; MetaNetX MNXR95495.
- N6-(1,2-Dicarboxyethyl)-AMP ⇌ AMP + Fumarate in the cytosol. Adenylsuccinate lyase (EC 4.3.2.2), encoded by k141_53_143 or k141_70_13. Rhea 16853, 16854; KEGG R01083; MetaNetX MNXR95493.
- (S)-2-[5-Amino-1-(5-phospho-D-ribosyl)imidazole-4-carboxamido]succinate ⇌ 5-Amino-1-(5-Phospho-D-ribosyl)imidazole-4-carboxamide + Fumarate in the cytosol. Adenylosuccinate lyase (EC 4.3.2.2), encoded by k141_53_143 or k141_70_13. Rhea 23920, 23921; KEGG R04559; MetaNetX MNXR108966.
- 10-Formyltetrahydrofolate + 5-Amino-1-(5-Phospho-D-ribosyl)imidazole-4-carboxamide ⇌ 5-Formamido-1-(5-phospho-D-ribosyl)imidazole-4-carboxamide + 5,6,7,8-Tetrahydrofolate in the cytosol. Phosphoribosylaminoimidazolecarboxamide formyltransferase (EC 2.1.2.3), encoded by k141_8_71. Rhea 22192, 22193; KEGG R04560; MetaNetX MNXR95639.
- H2O + IMP ⇌ 5-Formamido-1-(5-phospho-D-ribosyl)imidazole-4-carboxamide in the cytosol. IMP cyclohydrolase (EC 2.1.2.3, 3.5.4.10), encoded by k141_8_71. Rhea 18445, 18446; KEGG R01127; MetaNetX MNXR100783.
- 10-Formyltetrahydrofolate + N1-(5-Phospho-D-ribosyl)glycinamide ⇌ N2-Formyl-N1-(5-phospho-D-ribosyl)glycinamide + H+ + 5,6,7,8-Tetrahydrofolate in the cytosol. Phosphoribosylglycinamide formyltransferase (EC 2.1.2.2), encoded by k141_74_49 or k141_74_69. Rhea 15053, 15054; KEGG R04325; MetaNetX MNXR99623.
- ATP + N2-Formyl-N1-(5-phospho-D-ribosyl)glycinamide + L-Glutamine + H2O → ADP + 2-(Formamido)-N1-(5-phospho-D-ribosyl)acetamidine + L-Glutamate + 2 H+ + Phosphate in the cytosol. Phosphoribosylformylglycinamidine synthase (EC 6.3.5.3), encoded by k141_74_67. Rhea 17129, 17130; MetaNetX MNXR138721.
- ATP + 2-(Formamido)-N1-(5-phospho-D-ribosyl)acetamidine → ADP + 5-amino-1-(5-phospho-D-ribosyl)imidazole + H+ + Phosphate in the cytosol. Phosphoribosylaminoimidazole synthase (EC 6.3.3.1), encoded by k141_74_49 or k141_74_50. Rhea 23032, 23033; MetaNetX MNXR138720.
- 5-amino-1-(5-phospho-D-ribosyl)imidazole + ATP + Bicarbonate → 5-phosphoribosyl-5-carboxyaminoimidazole + ADP + H+ + Phosphate in the cytosol. Phosphoribosylaminoimidazole carboxylase (EC 6.3.4.18), encoded by k141_74_42 or k141_74_43. Rhea 19317, 19318; MetaNetX MNXR95644.
- 5-amino-1-(5-phospho-D-ribosyl)imidazole-4-carboxylate ⇌ 5-phosphoribosyl-5-carboxyaminoimidazole in the cytosol. Phosphoribosylaminoimidazole carboxylase (mutase rxn) (EC 5.4.99.18), encoded by k141_74_42. Rhea 13193, 13194; KEGG R07405; MetaNetX MNXR95645.
- (S)-Dihydroorotate + Fumarate → Orotate + Succinate in the cytosol. Fumarate dependent DHORD (EC 1.3.98.1), encoded by k141_16_26. Rhea 30059, 30060; KEGG R01867; MetaNetX MNXR97425.
- Orotidine 5'-phosphate + Diphosphate ⇌ Orotate + 5-Phospho-alpha-D-ribose 1-diphosphate in the cytosol. Orotate phosphoribosyltransferase (EC 2.4.2.10), encoded by k141_6_36 or k141_8_67. Rhea 10380, 10381; KEGG R01870; MetaNetX MNXR102231.
- L-Glutamine + H2O + 5-Phospho-alpha-D-ribose 1-diphosphate → L-Glutamate + Diphosphate + 5-Phospho-beta-D-ribosylamine in the cytosol. Glutamine phosphoribosyldiphosphate amidotransferase (EC 2.4.2.14), encoded by k141_74_51. Rhea 14905, 14906; KEGG R01072; MetaNetX MNXR100287.
- ATP + Glycine + 5-Phospho-beta-D-ribosylamine ⇌ ADP + N1-(5-Phospho-D-ribosyl)glycinamide + H+ + Phosphate in the cytosol. Phosphoribosylglycinamide synthase (EC 6.3.4.13), encoded by k141_74_49. KEGG R04144; MetaNetX MNXR103139.
- ATP + Formate + N1-(5-Phospho-D-ribosyl)glycinamide → ADP + N2-Formyl-N1-(5-phospho-D-ribosyl)glycinamide + H+ + Phosphate in the cytosol. GAR transformylase-T (EC 2.1.2.-), encoded by k141_74_69. Rhea 24829, 24830; KEGG R06974; MetaNetX MNXR100042.
- L-Aspartate + Carbamoyl phosphate → N-Carbamoyl-L-aspartate + H+ + Phosphate in the cytosol. Aspartate carbamoyltransferase (EC 2.1.3.2), encoded by k141_53_62 or k141_6_42 or (k141_6_41 and k141_6_42). Rhea 20013, 20014; KEGG R01397; MetaNetX MNXR96080.
- (S)-Dihydroorotate + H2O ⇌ N-Carbamoyl-L-aspartate + H+ in the cytosol. Dihydroorotase (EC 3.5.2.3), encoded by k141_6_40 or k141_6_42. Rhea 24296, 24297; KEGG R01993; MetaNetX MNXR97428.
- ATP + L-Glutamine + H2O + UTP → ADP + CTP + L-Glutamate + 2 H+ + Phosphate in the cytosol. CTP synthase (glutamine) (EC 6.3.4.2), encoded by k141_25_179. Rhea 26426, 26427; KEGG R00573; MetaNetX MNXR96945.
- (S)-Dihydroorotate + Ubiquinone-8 → Orotate + Ubiquinol-8 in the cytosol. Dihydoorotic acid dehydrogenase (quinone8), encoded by k141_16_26 or k141_6_37. Rhea 28687, 28688; MetaNetX MNXR97418.
- (S)-Dihydroorotate + Menaquinone 8 → Menaquinol 8 + Orotate in the cytosol. Dihydroorotic acid (menaquinone-8), encoded by k141_16_26 or k141_6_37 or (k141_6_37 and k141_6_38). Rhea 29199, 29200; MetaNetX MNXR97421.
- (S)-Dihydroorotate + O2 → Hydrogen peroxide + Orotate in the cytosol. Dihydoorotic acid dehydrogenase  irreversible (EC 1.3.99.11), encoded by k141_6_37 and k141_6_38. Rhea 15441, 15442; MetaNetX MNXR97426.
- H2O + IMP + NAD+ → H+ + NADH + Xanthosine 5'-phosphate in the cytosol. IMP dehydrogenase (EC 1.1.1.205), encoded by k141_14_84 or k141_33_11 or (k141_14_84 and k141_33_11). Rhea 11708, 11709; KEGG R01130; MetaNetX MNXR100830.
- ATP + Ammonium + Xanthosine 5'-phosphate → AMP + GMP + 2 H+ + Diphosphate in the cytosol. GMP synthase (EC 6.3.5.2), encoded by k141_50_16 or k141_71_3. Rhea 18301, 18302; KEGG R01230; MetaNetX MNXR100383.
- DATP + GMP ⇌ DADP + GDP in the cytosol. Guanylate kinase  GMPdATP (EC 2.7.4.8), encoded by k141_53_60. MetaNetX MNXR100145.
- ATP + L-Glutamine + H2O + Xanthosine 5'-phosphate → AMP + L-Glutamate + GMP + 2 H+ + Diphosphate in the cytosol. GMP synthase (EC 6.3.5.2), encoded by k141_50_16 or k141_71_3. Rhea 11680, 11681; KEGG R01231; MetaNetX MNXR100384.
- H+ + Orotidine 5'-phosphate → CO2 + UMP in the cytosol. Orotidine-5'-phosphate decarboxylase (EC 4.1.1.23), encoded by k141_6_36 or k141_6_39. Rhea 11596, 11597; KEGG R00965; MetaNetX MNXR102190.
- 5-amino-1-(5-phospho-D-ribosyl)imidazole-4-carboxylate + L-Aspartate + ATP → (S)-2-[5-Amino-1-(5-phospho-D-ribosyl)imidazole-4-carboxamido]succinate + ADP + H+ + Phosphate in the cytosol. Phosphoribosylaminoimidazolesuccinocarboxamide synthase (EC 6.3.2.6), encoded by k141_74_68. Rhea 22628, 22629; KEGG R04591; MetaNetX MNXR108987.
- Alpha-D-Ribose 5-phosphate + Uracil ⇌ H2O + Pseudouridine 5 phosphate in the cytosol. YUMP synthetase, encoded by k141_3_6 or k141_61_87 or k141_8_74 or (k141_53_8 and k141_8_74). MetaNetX MNXR103310.

Genes: k141_53_143, k141_70_13, k141_49_7, k141_8_71, k141_74_42, k141_74_43, k141_53_62, k141_6_42, k141_6_41, k141_25_179, k141_16_26, k141_6_37, k141_6_38, k141_6_40, k141_74_49, k141_74_69, k141_53_60, k141_74_51, k141_50_16, k141_71_3, k141_14_84, k141_33_11, k141_6_36, k141_6_39, k141_8_67, k141_74_50, k141_74_68, k141_74_67, k141_3_6, k141_61_87, k141_8_74, k141_53_8